A KEGG organism pathway
Organism: Rhizobium sp. SL42 (Prokaryotes > Bacteria > Alphaproteobacteria > Rhizobium)
Derived from the reference map by orthology, which does not show that the pathway is active here.
Only part of this genome's gene assignments is listed here. (part 1 of 2)

Reaction sequence 1 (genes listed for only part of it)
(1) D-Fructose 6-phosphate <=> D-Glucosamine 6-phosphate. L-Glutamine + D-Fructose 6-phosphate <=> L-Glutamate + D-Glucosamine 6-phosphate (R00768, EC 2.6.1.16). Catalysed by glutamine---fructose-6-phosphate transaminase (isomerizing): glmS (IM739_12440).
(2) D-Glucosamine 6-phosphate <=> alpha-D-Glucosamine 1-phosphate. Reaction R02060.
(3) alpha-D-Glucosamine 1-phosphate <=> N-Acetyl-alpha-D-glucosamine 1-phosphate. Acetyl-CoA + alpha-D-Glucosamine 1-phosphate <=> CoA + N-Acetyl-alpha-D-glucosamine 1-phosphate (R05332, EC 2.3.1.157). Catalysed by bifunctional UDP-N-acetylglucosamine pyrophosphorylase / glucosamine-1-phosphate N-acetyltransferase: glmU (IM739_12435).
(4) N-Acetyl-alpha-D-glucosamine 1-phosphate <=> UDP-N-acetyl-alpha-D-glucosamine. UTP + N-Acetyl-alpha-D-glucosamine 1-phosphate <=> Diphosphate + UDP-N-acetyl-alpha-D-glucosamine (R00416, EC 2.7.7.23). Catalysed by bifunctional UDP-N-acetylglucosamine pyrophosphorylase / glucosamine-1-phosphate N-acetyltransferase: glmU.
(5) UDP-N-acetyl-alpha-D-glucosamine <=> UDP-N-acetyl-3-(1-carboxyvinyl)-D-glucosamine. Phosphoenolpyruvate + UDP-N-acetyl-alpha-D-glucosamine <=> UDP-N-acetyl-3-(1-carboxyvinyl)-D-glucosamine + Orthophosphate (R00660, EC 2.5.1.7). Catalysed by UDP-N-acetylglucosamine 1-carboxyvinyltransferase: murA (IM739_05865).
(6) UDP-N-acetyl-3-(1-carboxyvinyl)-D-glucosamine <=> UDP-N-acetylmuramate. Reaction R03191 or R03192.

Reaction sequence 2 (genes listed for only part of it)
(1) Oxaloacetate + Acetyl-CoA <=> Citrate. Reaction R00351.
(2) Citrate <=> Isocitrate. Reaction R01325 then R01900 or R01324.
(3) Isocitrate <=> 2-Oxoglutarate. Isocitrate + NADP+ <=> Oxalosuccinate + NADPH + H+ (R01899, EC 1.1.1.42). Catalysed by isocitrate dehydrogenase: IM739_13910. Then: Oxalosuccinate <=> 2-Oxoglutarate + CO2 (R00268, EC 1.1.1.42). Catalysed by isocitrate dehydrogenase: IM739_13910. Alternatively: Isocitrate + NADP+ <=> 2-Oxoglutarate + CO2 + NADPH + H+ (R00267, EC 1.1.1.42). Catalysed by isocitrate dehydrogenase: IM739_13910.

Reaction sequence 3
(1) L-Proline <=> (S)-1-Pyrroline-5-carboxylate. L-Proline + Quinone <=> (S)-1-Pyrroline-5-carboxylate + Hydroquinone (R01253, EC 1.5.5.2). Catalysed by RHH-type transcriptional regulator, proline utilization regulon repressor / proline dehydrogenase / delta 1-pyrroline-5-carboxylate dehydrogenase: putA (IM739_08110).
(2) (S)-1-Pyrroline-5-carboxylate <=> L-Glutamate 5-semialdehyde. L-Glutamate 5-semialdehyde <=> (S)-1-Pyrroline-5-carboxylate + H2O (R03314). Non-enzymatic.
(3) L-Glutamate 5-semialdehyde <=> L-Glutamate. L-Glutamate 5-semialdehyde + NADP+ + H2O <=> L-Glutamate + NADPH + H+ (R13148, EC 1.2.1.88). Catalysed by RHH-type transcriptional regulator, proline utilization regulon repressor / proline dehydrogenase / delta 1-pyrroline-5-carboxylate dehydrogenase: putA.

Reaction sequence 4 (genes listed for only part of it)
(1) beta-D-Glucose 6-phosphate <=> D-Glucono-1,5-lactone 6-phosphate. beta-D-Glucose 6-phosphate + NADP+ <=> D-Glucono-1,5-lactone 6-phosphate + NADPH + H+ (R02736, EC 1.1.1.363, 1.1.1.49). Catalysed by glucose-6-phosphate 1-dehydrogenase: zwf (IM739_06500). Alternatively: beta-D-Glucose 6-phosphate + NAD+ <=> D-Glucono-1,5-lactone 6-phosphate + NADH + H+ (R10907, EC 1.1.1.363). Catalysed by glucose-6-phosphate 1-dehydrogenase: zwf.
(2) D-Glucono-1,5-lactone 6-phosphate <=> 6-Phospho-D-gluconate. Reaction R02035.
(3) 6-Phospho-D-gluconate <=> D-Ribulose 5-phosphate. 6-Phospho-D-gluconate + NADP+ <=> D-Ribulose 5-phosphate + CO2 + NADPH + H+ (R01528, EC 1.1.1.44). Catalysed by 6-phosphogluconate dehydrogenase: gndA (IM739_13265), gndA (IM739_15215). Alternatively: 6-Phospho-D-gluconate + NAD+ <=> D-Ribulose 5-phosphate + CO2 + NADH + H+ (R10221, EC 1.1.1.343). Catalysed by 6-phosphogluconate dehydrogenase: gndA.

Reaction sequence 5 (genes listed for only part of it)
(1) Ammonia <=> L-Glutamine. Reaction R00253.
(2) L-Glutamine <=> Carbamoyl phosphate. 2 ATP + L-Glutamine + HCO3- + H2O <=> 2 ADP + Orthophosphate + L-Glutamate + Carbamoyl phosphate (R00575, EC 6.3.5.5). Catalysed by carbamoyl-phosphate synthase large subunit: carB (IM739_15455); carbamoyl-phosphate synthase small subunit: carA (IM739_15405).
(3) Carbamoyl phosphate <=> L-Citrulline. Carbamoyl phosphate + L-Ornithine <=> Orthophosphate + L-Citrulline (R01398, EC 2.1.3.3). Catalysed by ornithine carbamoyltransferase: argF (IM739_05345).
(4) L-Citrulline <=> N-(L-Arginino)succinate. Reaction R01954.
(5) N-(L-Arginino)succinate <=> L-Arginine. N-(L-Arginino)succinate <=> Fumarate + L-Arginine (R01086, EC 4.3.2.1). Catalysed by argininosuccinate lyase: argH (IM739_01050).
(6) L-Arginine <=> CO2 + Ammonia. Reaction R13308.

Reaction sequence 6 (genes listed for only part of it)
(1) 3-Phospho-D-glycerate <=> 3-Phosphonooxypyruvate. 3-Phospho-D-glycerate + NAD+ <=> 3-Phosphonooxypyruvate + NADH + H+ (R01513, EC 1.1.1.95). Catalysed by D-3-phosphoglycerate dehydrogenase / 2-oxoglutarate reductase: IM739_17020.
(2) 3-Phosphonooxypyruvate <=> O-Phospho-L-serine. Reaction R04173.
(3) O-Phospho-L-serine <=> L-Serine. O-Phospho-L-serine + H2O <=> L-Serine + Orthophosphate (R00582, EC 3.1.3.3). Catalysed by phosphoserine phosphatase: serB (IM739_14510).

Further reactions
Acetyl-[acyl-carrier protein] + Malonyl-[acyl-carrier protein] <=> Acetoacetyl-[acp]. Acetyl-[acyl-carrier protein] + Malonyl-[acyl-carrier protein] <=> Acetoacetyl-[acp] + CO2 + Acyl-carrier protein (R04355, EC 2.3.1.41). Catalysed by 3-oxoacyl-[acyl-carrier-protein] synthase I: fabB (IM739_03380).
(3R)-3-Hydroxybutanoyl-[acyl-carrier protein] <=> But-2-enoyl-[acyl-carrier protein]. (3R)-3-Hydroxybutanoyl-[acyl-carrier protein] <=> But-2-enoyl-[acyl-carrier protein] + H2O (R04428, EC 4.2.1.59). Catalysed by 3-hydroxyacyl-[acyl-carrier protein] dehydratase / trans-2-decenoyl-[acyl-carrier protein] isomerase: fabA (IM739_03375).
But-2-enoyl-[acyl-carrier protein] <=> Butyryl-[acp]. Butyryl-[acp] + NAD+ <=> But-2-enoyl-[acyl-carrier protein] + NADH + H+ (R04429, EC 1.3.1.9). Catalysed by enoyl-[acyl-carrier protein] reductase I: fabI (IM739_03385), fabI (IM739_07640).
But-2-enoyl-[acyl-carrier protein] <=> Butyryl-[acp]. Butyryl-[acp] + NADP+ <=> But-2-enoyl-[acyl-carrier protein] + NADPH + H+ (R04430, EC 1.3.1.10). Catalysed by enoyl-[acyl-carrier protein] reductase I: fabI.
Butyryl-[acp] + Malonyl-[acyl-carrier protein] <=> 3-Oxohexanoyl-[acp]. Butyryl-[acp] + Malonyl-[acyl-carrier protein] <=> 3-Oxohexanoyl-[acp] + CO2 + Acyl-carrier protein (R04952, EC 2.3.1.41). Catalysed by 3-oxoacyl-[acyl-carrier-protein] synthase I: fabB.
(3R)-3-Hydroxyhexanoyl-[acyl-carrier protein] <=> trans-Hex-2-enoyl-[acp]. (3R)-3-Hydroxyhexanoyl-[acyl-carrier protein] <=> trans-Hex-2-enoyl-[acp] + H2O (R04954, EC 4.2.1.59). Catalysed by 3-hydroxyacyl-[acyl-carrier protein] dehydratase / trans-2-decenoyl-[acyl-carrier protein] isomerase: fabA.
trans-Hex-2-enoyl-[acp] <=> Hexanoyl-[acp]. Hexanoyl-[acp] + NAD+ <=> trans-Hex-2-enoyl-[acp] + NADH + H+ (R04955, EC 1.3.1.9). Catalysed by enoyl-[acyl-carrier protein] reductase I: fabI.
trans-Hex-2-enoyl-[acp] <=> Hexanoyl-[acp]. Hexanoyl-[acp] + NADP+ <=> trans-Hex-2-enoyl-[acp] + NADPH + H+ (R04956, EC 1.3.1.10). Catalysed by enoyl-[acyl-carrier protein] reductase I: fabI.
Hexanoyl-[acp] + Malonyl-[acyl-carrier protein] <=> 3-Oxooctanoyl-[acp]. Hexanoyl-[acp] + Malonyl-[acyl-carrier protein] <=> 3-Oxooctanoyl-[acp] + CO2 + Acyl-carrier protein (R04957, EC 2.3.1.41). Catalysed by 3-oxoacyl-[acyl-carrier-protein] synthase I: fabB.
(3R)-3-Hydroxyoctanoyl-[acyl-carrier protein] <=> trans-Oct-2-enoyl-[acp]. (3R)-3-Hydroxyoctanoyl-[acyl-carrier protein] <=> trans-Oct-2-enoyl-[acp] + H2O (R04537, EC 4.2.1.59). Catalysed by 3-hydroxyacyl-[acyl-carrier protein] dehydratase / trans-2-decenoyl-[acyl-carrier protein] isomerase: fabA.
trans-Oct-2-enoyl-[acp] <=> Octanoyl-[acp]. Octanoyl-[acp] + NAD+ <=> trans-Oct-2-enoyl-[acp] + NADH + H+ (R04958, EC 1.3.1.9). Catalysed by enoyl-[acyl-carrier protein] reductase I: fabI.
trans-Oct-2-enoyl-[acp] <=> Octanoyl-[acp]. Octanoyl-[acp] + NADP+ <=> trans-Oct-2-enoyl-[acp] + NADPH + H+ (R04959, EC 1.3.1.10). Catalysed by enoyl-[acyl-carrier protein] reductase I: fabI.
Octanoyl-[acp] + Malonyl-[acyl-carrier protein] <=> 3-Oxodecanoyl-[acp]. Octanoyl-[acp] + Malonyl-[acyl-carrier protein] <=> 3-Oxodecanoyl-[acp] + CO2 + Acyl-carrier protein (R04960, EC 2.3.1.41). Catalysed by 3-oxoacyl-[acyl-carrier-protein] synthase I: fabB.
(3R)-3-Hydroxydecanoyl-[acyl-carrier protein] <=> trans-Dec-2-enoyl-[acp]. (3R)-3-Hydroxydecanoyl-[acyl-carrier protein] <=> trans-Dec-2-enoyl-[acp] + H2O (R04535, EC 4.2.1.59). Catalysed by 3-hydroxyacyl-[acyl-carrier protein] dehydratase / trans-2-decenoyl-[acyl-carrier protein] isomerase: fabA.
trans-Dec-2-enoyl-[acp] <=> Decanoyl-[acp]. Decanoyl-[acp] + NAD+ <=> trans-Dec-2-enoyl-[acp] + NADH + H+ (R04961, EC 1.3.1.9). Catalysed by enoyl-[acyl-carrier protein] reductase I: fabI.
trans-Dec-2-enoyl-[acp] <=> Decanoyl-[acp]. Decanoyl-[acp] + NADP+ <=> trans-Dec-2-enoyl-[acp] + NADPH + H+ (R04962, EC 1.3.1.10). Catalysed by enoyl-[acyl-carrier protein] reductase I: fabI.
Decanoyl-[acp] + Malonyl-[acyl-carrier protein] <=> 3-Oxododecanoyl-[acp]. Decanoyl-[acp] + Malonyl-[acyl-carrier protein] <=> 3-Oxododecanoyl-[acp] + CO2 + Acyl-carrier protein (R04963, EC 2.3.1.41). Catalysed by 3-oxoacyl-[acyl-carrier-protein] synthase I: fabB.
(3R)-3-Hydroxydodecanoyl-[acyl-carrier protein] <=> trans-Dodec-2-enoyl-[acp]. (3R)-3-Hydroxydodecanoyl-[acyl-carrier protein] <=> trans-Dodec-2-enoyl-[acp] + H2O (R04965, EC 4.2.1.59). Catalysed by 3-hydroxyacyl-[acyl-carrier protein] dehydratase / trans-2-decenoyl-[acyl-carrier protein] isomerase: fabA.
trans-Dodec-2-enoyl-[acp] <=> Dodecanoyl-[acyl-carrier protein]. Dodecanoyl-[acyl-carrier protein] + NAD+ <=> trans-Dodec-2-enoyl-[acp] + NADH + H+ (R04724, EC 1.3.1.9). Catalysed by enoyl-[acyl-carrier protein] reductase I: fabI.
trans-Dodec-2-enoyl-[acp] <=> Dodecanoyl-[acyl-carrier protein]. Dodecanoyl-[acyl-carrier protein] + NADP+ <=> trans-Dodec-2-enoyl-[acp] + NADPH + H+ (R04725, EC 1.3.1.10). Catalysed by enoyl-[acyl-carrier protein] reductase I: fabI.
Dodecanoyl-[acyl-carrier protein] + Malonyl-[acyl-carrier protein] <=> 3-Oxotetradecanoyl-[acp]. Dodecanoyl-[acyl-carrier protein] + Malonyl-[acyl-carrier protein] <=> 3-Oxotetradecanoyl-[acp] + CO2 + Acyl-carrier protein (R04726, EC 2.3.1.41). Catalysed by 3-oxoacyl-[acyl-carrier-protein] synthase I: fabB.
(3R)-3-Hydroxytetradecanoyl-[acyl-carrier protein] <=> trans-Tetradec-2-enoyl-[acp]. (3R)-3-Hydroxytetradecanoyl-[acyl-carrier protein] <=> trans-Tetradec-2-enoyl-[acp] + H2O (R04568, EC 4.2.1.59). Catalysed by 3-hydroxyacyl-[acyl-carrier protein] dehydratase / trans-2-decenoyl-[acyl-carrier protein] isomerase: fabA.
trans-Tetradec-2-enoyl-[acp] <=> Tetradecanoyl-[acp]. Tetradecanoyl-[acp] + NAD+ <=> trans-Tetradec-2-enoyl-[acp] + NADH + H+ (R04966, EC 1.3.1.9). Catalysed by enoyl-[acyl-carrier protein] reductase I: fabI.
trans-Tetradec-2-enoyl-[acp] <=> Tetradecanoyl-[acp]. Tetradecanoyl-[acp] + NADP+ <=> trans-Tetradec-2-enoyl-[acp] + NADPH + H+ (R04967, EC 1.3.1.10). Catalysed by enoyl-[acyl-carrier protein] reductase I: fabI.
Tetradecanoyl-[acp] + Malonyl-[acyl-carrier protein] <=> 3-Oxohexadecanoyl-[acp]. Tetradecanoyl-[acp] + Malonyl-[acyl-carrier protein] <=> 3-Oxohexadecanoyl-[acp] + CO2 + Acyl-carrier protein (R04968, EC 2.3.1.41). Catalysed by 3-oxoacyl-[acyl-carrier-protein] synthase I: fabB.
(3R)-3-Hydroxypalmitoyl-[acyl-carrier protein] <=> trans-Hexadec-2-enoyl-[acp]. (3R)-3-Hydroxypalmitoyl-[acyl-carrier protein] <=> trans-Hexadec-2-enoyl-[acp] + H2O (R04544, EC 4.2.1.59). Catalysed by 3-hydroxyacyl-[acyl-carrier protein] dehydratase / trans-2-decenoyl-[acyl-carrier protein] isomerase: fabA.
trans-Hexadec-2-enoyl-[acp] <=> Hexadecanoyl-[acp]. Hexadecanoyl-[acp] + NAD+ <=> trans-Hexadec-2-enoyl-[acp] + NADH + H+ (R04969, EC 1.3.1.9). Catalysed by enoyl-[acyl-carrier protein] reductase I: fabI.
trans-Hexadec-2-enoyl-[acp] <=> Hexadecanoyl-[acp]. Hexadecanoyl-[acp] + NADP+ <=> trans-Hexadec-2-enoyl-[acp] + NADPH + H+ (R04970, EC 1.3.1.10). Catalysed by enoyl-[acyl-carrier protein] reductase I: fabI.
Hexanoyl-CoA <=> trans-Hex-2-enoyl-CoA. Hexanoyl-CoA + FAD <=> trans-Hex-2-enoyl-CoA + FADH2 (R04751, EC 1.3.8.1). Catalysed by butyryl-CoA dehydrogenase: IM739_22205.
Butanoyl-CoA <=> Crotonoyl-CoA. Butanoyl-CoA + FAD <=> FADH2 + Crotonoyl-CoA (R01175, EC 1.3.8.1). Catalysed by butyryl-CoA dehydrogenase: IM739_22205.
Acetyl-CoA <=> Malonyl-CoA. ATP + Acetyl-CoA + HCO3- <=> ADP + Orthophosphate + Malonyl-CoA (R00742, EC 6.4.1.2). Catalysed by acetyl-CoA carboxylase, biotin carboxylase subunit: accC (IM739_10565).
(R)-Methylmalonyl-CoA <=> Succinyl-CoA (R00833, EC 5.4.99.2). Catalysed by methylmalonyl-CoA mutase: scpA (IM739_18415).
Fumarate <=> (S)-Malate. (S)-Malate <=> Fumarate + H2O (R01082, EC 4.2.1.2). Catalysed by fumarate hydratase, class II: fumC (IM739_14140).
Pyruvate <=> Oxaloacetate. ATP + Pyruvate + HCO3- <=> ADP + Orthophosphate + Oxaloacetate (R00344, EC 6.4.1.1). Catalysed by pyruvate carboxylase: pyc (IM739_01860).
Succinate <=> Succinyl-CoA. ATP + Succinate + CoA <=> ADP + Orthophosphate + Succinyl-CoA (R00405, EC 6.2.1.5). Catalysed by succinyl-CoA synthetase alpha subunit: sucD (IM739_01510); succinyl-CoA synthetase beta subunit: sucC (IM739_01515).
2-Oxoglutarate <=> L-Glutamate. L-Glutamate + NADP+ + H2O <=> 2-Oxoglutarate + Ammonia + NADPH + H+ (R00248, EC 1.4.1.13). Catalysed by glutamate synthase (NADPH) large chain: gltB (IM739_17535).
3-Phospho-D-glyceroyl phosphate <=> D-Glyceraldehyde 3-phosphate. D-Glyceraldehyde 3-phosphate + Orthophosphate + NAD+ <=> 3-Phospho-D-glyceroyl phosphate + NADH + H+ (R01061, EC 1.2.1.12). Catalysed by glyceraldehyde 3-phosphate dehydrogenase (phosphorylating): gap (IM739_17225).
D-Ribose 5-phosphate <=> D-Ribulose 5-phosphate (R01056, EC 5.3.1.6). Catalysed by ribose 5-phosphate isomerase A: rpiA (IM739_14125).
Cobalt-sirohydrochlorin <=> Cobalt-factor III. Cobalt-sirohydrochlorin + S-Adenosyl-L-methionine <=> Cobalt-factor III + S-Adenosyl-L-homocysteine (R05808, EC 2.1.1.151). Catalysed by precorrin-2/cobalt-factor-2 C20-methyltransferase: cobI (IM739_13425).
5'-Phosphoribosyl-N-formylglycinamide <=> 2-(Formamido)-N1-(5'-phosphoribosyl)acetamidine. ATP + 5'-Phosphoribosyl-N-formylglycinamide + L-Glutamine + H2O <=> ADP + Orthophosphate + 2-(Formamido)-N1-(5'-phosphoribosyl)acetamidine + L-Glutamate (R04463, EC 6.3.5.3). Catalysed by phosphoribosylformylglycinamidine synthase subunit PurL: purL (IM739_13815).
2-(Formamido)-N1-(5'-phosphoribosyl)acetamidine <=> Aminoimidazole ribotide. ATP + 2-(Formamido)-N1-(5'-phosphoribosyl)acetamidine <=> ADP + Orthophosphate + Aminoimidazole ribotide (R04208, EC 6.3.3.1). Catalysed by phosphoribosylformylglycinamidine cyclo-ligase: IM739_09825.
1-(5'-Phosphoribosyl)-5-amino-4-(N-succinocarboxamide)-imidazole <=> 1-(5'-Phosphoribosyl)-5-amino-4-imidazolecarboxamide. 1-(5'-Phosphoribosyl)-5-amino-4-(N-succinocarboxamide)-imidazole <=> Fumarate + 1-(5'-Phosphoribosyl)-5-amino-4-imidazolecarboxamide (R04559, EC 4.3.2.2). Catalysed by adenylosuccinate lyase: IM739_13755.
1-(5'-Phosphoribosyl)-5-amino-4-imidazolecarboxamide <=> 1-(5'-Phosphoribosyl)-5-formamido-4-imidazolecarboxamide. 10-Formyltetrahydrofolate + 1-(5'-Phosphoribosyl)-5-amino-4-imidazolecarboxamide <=> Tetrahydrofolate + 1-(5'-Phosphoribosyl)-5-formamido-4-imidazolecarboxamide (R04560, EC 2.1.2.3). Catalysed by phosphoribosylaminoimidazolecarboxamide formyltransferase / IMP cyclohydrolase: purH (IM739_02735).
1-(5'-Phosphoribosyl)-5-formamido-4-imidazolecarboxamide <=> IMP. IMP + H2O <=> 1-(5'-Phosphoribosyl)-5-formamido-4-imidazolecarboxamide (R01127, EC 3.5.4.10). Catalysed by phosphoribosylaminoimidazolecarboxamide formyltransferase / IMP cyclohydrolase: purH.
Pyruvate <=> (S)-2-Acetolactate. (S)-2-Acetolactate + CO2 <=> 2 Pyruvate (R00226, EC 2.2.1.6). Catalysed by acetolactate synthase I/II/III large subunit: IM739_14495; acetolactate synthase I/III small subunit: ilvN (IM739_14490).
2-Oxobutanoate <=> (S)-2-Aceto-2-hydroxybutanoate. Pyruvate + 2-Oxobutanoate <=> (S)-2-Aceto-2-hydroxybutanoate + CO2 (R08648, EC 2.2.1.6). Catalysed by acetolactate synthase I/II/III large subunit: IM739_14495; acetolactate synthase I/III small subunit: ilvN.
3-Phospho-D-glycerate <=> 2-Phospho-D-glycerate. 2-Phospho-D-glycerate <=> 3-Phospho-D-glycerate (R01518, EC 5.4.2.11). Catalysed by 2,3-bisphosphoglycerate-dependent phosphoglycerate mutase: IM739_03675.
Precorrin 2 <=> Precorrin 3A. S-Adenosyl-L-methionine + Precorrin 2 <=> S-Adenosyl-L-homocysteine + Precorrin 3A + H+ (R03948, EC 2.1.1.130). Catalysed by precorrin-2/cobalt-factor-2 C20-methyltransferase: cobI.
Hydrogenobyrinate a,c diamide <=> Cob(II)yrinate a,c diamide. Hydrogenobyrinate a,c diamide + Cobalt ion + ATP + H2O <=> Cob(II)yrinate a,c diamide + Orthophosphate + ADP + H+ (R05227, EC 6.6.1.2). Catalysed by cobaltochelatase CobT: cobT (IM739_01170).
L-Histidinol <=> L-Histidinal. L-Histidinol + NAD+ <=> L-Histidinal + NADH + H+ (R03012, EC 1.1.1.23). Catalysed by histidinol dehydrogenase: hisD (IM739_05875).
L-Histidinal <=> L-Histidine. L-Histidinal + H2O + NAD+ <=> L-Histidine + NADH + H+ (R01163, EC 1.1.1.23). Catalysed by histidinol dehydrogenase: hisD.
UDP-2,3-bis(3-hydroxytetradecanoyl)glucosamine + Lipid X <=> Lipid A disaccharide. UDP-2,3-bis(3-hydroxytetradecanoyl)glucosamine + Lipid X <=> UDP + Lipid A disaccharide (R04606, EC 2.4.1.182). Catalysed by lipid-A-disaccharide synthase: lpxB (IM739_11935).
5-Aminolevulinate <=> Porphobilinogen. 2 5-Aminolevulinate <=> Porphobilinogen + 2 H2O (R00036, EC 4.2.1.24). Catalysed by porphobilinogen synthase: hemB (IM739_09940).
Coproporphyrinogen III <=> Protoporphyrinogen IX. Coproporphyrinogen III + Oxygen <=> Protoporphyrinogen IX + 2 CO2 + 2 H2O (R03220, EC 1.3.3.3). Catalysed by coproporphyrinogen III oxidase: hemF (IM739_15825).
Glycine <=> Ammonia. Glycine + Tetrahydrofolate + NAD+ <=> 5,10-Methylenetetrahydrofolate + Ammonia + CO2 + NADH + H+ (R01221, EC 1.4.1.27). Catalysed by glycine cleavage system T protein (aminomethyltransferase): gcvT (IM739_13535).
Malonyl-[acp] methyl ester <=> 3-Ketoglutaryl-[acp] methyl ester. Malonyl-[acp] methyl ester + Malonyl-[acyl-carrier protein] <=> 3-Ketoglutaryl-[acp] methyl ester + CO2 + Acyl-carrier protein (R10115, EC 2.3.1.41). Catalysed by 3-oxoacyl-[acyl-carrier-protein] synthase I: fabB.
Enoylglutaryl-[acp] methyl ester <=> Glutaryl-[acp] methyl ester. Enoylglutaryl-[acp] methyl ester + NADPH + H+ <=> Glutaryl-[acp] methyl ester + NADP+ (R10118, EC 1.3.1.10). Catalysed by enoyl-[acyl-carrier protein] reductase I: fabI.
Glutaryl-[acp] methyl ester <=> 3-Ketopimeloyl-[acp] methyl ester. Glutaryl-[acp] methyl ester + Malonyl-[acyl-carrier protein] <=> 3-Ketopimeloyl-[acp] methyl ester + CO2 + Acyl-carrier protein (R10119, EC 2.3.1.41). Catalysed by 3-oxoacyl-[acyl-carrier-protein] synthase I: fabB.
Enoylpimeloyl-[acp] methyl ester <=> Pimeloyl-[acyl-carrier protein] methyl ester. Enoylpimeloyl-[acp] methyl ester + NADPH + H+ <=> Pimeloyl-[acyl-carrier protein] methyl ester + NADP+ (R10122, EC 1.3.1.10). Catalysed by enoyl-[acyl-carrier protein] reductase I: fabI.
GTP <=> 2,5-Diamino-6-(5-phospho-D-ribosylamino)pyrimidin-4(3H)-one. GTP + 4 H2O <=> Formate + 2,5-Diamino-6-(5-phospho-D-ribosylamino)pyrimidin-4(3H)-one + 2 Orthophosphate (R00425, EC 3.5.4.25). Catalysed by 3,4-dihydroxy 2-butanone 4-phosphate synthase / GTP cyclohydrolase II: ribB (IM739_07615).
D-Ribulose 5-phosphate <=> L-3,4-Dihydroxybutan-2-one 4-phosphate. D-Ribulose 5-phosphate <=> L-3,4-Dihydroxybutan-2-one 4-phosphate + Formate (R07281, EC 4.1.99.12). Catalysed by 3,4-dihydroxy 2-butanone 4-phosphate synthase / GTP cyclohydrolase II: ribB.
L-Aspartate <=> 4-Phospho-L-aspartate. ATP + L-Aspartate <=> ADP + 4-Phospho-L-aspartate (R00480, EC 2.7.2.4). Catalysed by aspartate kinase: IM739_00855.
D-Xylulose <=> D-Xylulose 5-phosphate. ATP + D-Xylulose <=> ADP + D-Xylulose 5-phosphate (R01639, EC 2.7.1.17). Catalysed by xylulokinase: xylB (IM739_17945).
2,3,4,5-Tetrahydrodipicolinate <=> N-Succinyl-2-L-amino-6-oxoheptanedioate. Succinyl-CoA + 2,3,4,5-Tetrahydrodipicolinate + H2O <=> CoA + N-Succinyl-2-L-amino-6-oxoheptanedioate (R04365, EC 2.3.1.117). Catalysed by 2,3,4,5-tetrahydropyridine-2,6-dicarboxylate N-succinyltransferase: dapD (IM739_05090).
(2S,3R)-3-Hydroxybutane-1,2,3-tricarboxylate <=> Succinate. (2S,3R)-3-Hydroxybutane-1,2,3-tricarboxylate <=> Pyruvate + Succinate (R00409, EC 4.1.3.30). Catalysed by isocitrate/methylisocitrate lyase: aceA (IM739_06570).
Oxaloacetate <=> Phosphoenolpyruvate. ATP + Oxaloacetate <=> ADP + Phosphoenolpyruvate + CO2 (R00341, EC 4.1.1.49). Catalysed by phosphoenolpyruvate carboxykinase (ATP): IM739_03005.
2-C-Methyl-D-erythritol 2,4-cyclodiphosphate <=> 1-Hydroxy-2-methyl-2-butenyl 4-diphosphate. 2-C-Methyl-D-erythritol 2,4-cyclodiphosphate + 2 Reduced ferredoxin <=> 1-Hydroxy-2-methyl-2-butenyl 4-diphosphate + H2O + 2 Oxidized ferredoxin (R08689, EC 1.17.7.1). Catalysed by (E)-4-hydroxy-3-methylbut-2-enyl-diphosphate synthase: ispG (IM739_01815).
2-C-Methyl-D-erythritol 2,4-cyclodiphosphate <=> 1-Hydroxy-2-methyl-2-butenyl 4-diphosphate. 1-Hydroxy-2-methyl-2-butenyl 4-diphosphate + H2O + Oxidized flavodoxin <=> 2-C-Methyl-D-erythritol 2,4-cyclodiphosphate + Reduced flavodoxin (R10859, EC 1.17.7.3). Catalysed by (E)-4-hydroxy-3-methylbut-2-enyl-diphosphate synthase: ispG.
Benzoate <=> (1R,6S)-1,6-Dihydroxycyclohexa-2,4-diene-1-carboxylate. Benzoate + NADH + H+ + Oxygen <=> (1R,6S)-1,6-Dihydroxycyclohexa-2,4-diene-1-carboxylate + NAD+ (R05621, EC 1.14.12.10). Catalysed by benzoate/toluate 1,2-dioxygenase subunit beta: benB (IM739_21290).
Toluate <=> cis-1,2-Dihydroxy-4-methylcyclohexa-3,5-diene-1-carboxylate. Toluate + Oxygen + NADH + H+ <=> cis-1,2-Dihydroxy-4-methylcyclohexa-3,5-diene-1-carboxylate + NAD+ (R05290, EC 1.14.12.-). Catalysed by benzoate/toluate 1,2-dioxygenase subunit beta: benB.
o-Toluate <=> 1,2-Dihydroxy-6-methylcyclohexa-3,5-dienecarboxylate. o-Toluate + Oxygen + NADH + H+ <=> 1,2-Dihydroxy-6-methylcyclohexa-3,5-dienecarboxylate + NAD+ (R05428, EC 1.14.12.-). Catalysed by benzoate/toluate 1,2-dioxygenase subunit beta: benB.
m-Methylbenzoate <=> 1,6-Dihydroxy-5-methylcyclohexa-2,4-dienecarboxylate. m-Methylbenzoate + NADH + Oxygen + H+ <=> 1,6-Dihydroxy-5-methylcyclohexa-2,4-dienecarboxylate + NAD+ (R05665, EC 1.14.12.-). Catalysed by benzoate/toluate 1,2-dioxygenase subunit beta: benB.
Glycine <=> 5-Aminolevulinate. Succinyl-CoA + Glycine <=> 5-Aminolevulinate + CoA + CO2 (R00830, EC 2.3.1.37). Catalysed by 5-aminolevulinate synthase: hemA (IM739_01295).
N-Acetyl-L-glutamate <=> N-Acetyl-L-glutamate 5-phosphate. ATP + N-Acetyl-L-glutamate <=> ADP + N-Acetyl-L-glutamate 5-phosphate (R02649, EC 2.7.2.8). Catalysed by acetylglutamate kinase: argB (IM739_05115).
N-Acetyl-L-glutamate 5-phosphate <=> N-Acetyl-L-glutamate 5-semialdehyde. N-Acetyl-L-glutamate 5-semialdehyde + Orthophosphate + NADP+ <=> N-Acetyl-L-glutamate 5-phosphate + NADPH + H+ (R03443, EC 1.2.1.38). Catalysed by N-acetyl-gamma-glutamyl-phosphate reductase: argC (IM739_10100).
3-Dehydroquinate <=> 3-Dehydroshikimate. 3-Dehydroquinate <=> 3-Dehydroshikimate + H2O (R03084, EC 4.2.1.10). Catalysed by 3-dehydroquinate dehydratase II: aroQ (IM739_10575).
O-Phospho-4-hydroxy-L-threonine <=> 2-Amino-3-oxo-4-phosphonooxybutyrate. O-Phospho-4-hydroxy-L-threonine + NAD+ <=> 2-Amino-3-oxo-4-phosphonooxybutyrate + NADH + H+ (R05681, EC 1.1.1.262). Catalysed by 4-hydroxythreonine-4-phosphate dehydrogenase: pdxA (IM739_09660).

This pathway is Metabolic pathways - Rhizobium sp. SL42.
KEGG pathway rhiu01100
Class: Pathway map
